A KEGG organism pathway
Organism: Francisella tularensis subsp. tularensis SCHU S4 NR-28534 (Prokaryotes > Bacteria > other Gammaproteobacteria > Francisella)
The steps and any description are KEGG's general ones. This genome's genes are matched to them by orthology.

## Reactions
3-Hydroxyanthranilate => Cinnavalininate. 2 3-Hydroxyanthranilate + 4 Oxygen <=> Cinnavalininate + 2 Superoxide + 2 Hydrogen peroxide + 2 H+ (R02670, EC 1.11.1.21). Catalysed by catalase-peroxidase: katG (RO31_0821), RO31_2026, RO31_2027.
Indolepyruvate => Indole-3-acetaldehyde. Indolepyruvate <=> Indole-3-acetaldehyde + CO2 (R01974, EC 4.1.1.74). Catalysed by indolepyruvate decarboxylase: RO31_2075.
2-Oxoadipate => Glutaryl-CoA. 2-Oxoadipate + CoA + NAD+ <=> Glutaryl-CoA + CO2 + NADH + H+ (R01933, EC 1.2.1.-). Catalysed by dihydrolipoyl dehydrogenase: lpdA (RO31_1741); 2-oxoglutarate dehydrogenase E2 component (dihydrolipoamide succinyltransferase): sucB (RO31_0082).

This pathway is Tryptophan metabolism - Francisella tularensis subsp. tularensis SCHU S4 NR-28534.
KEGG pathway ftq00380
Class: Metabolism > Amino acid metabolism
